One subsystem of Path2Models BMID000000140876, a genome-scale metabolic model of Amycolatopsis mediterranei S699: 14 reactions and 18 genes.
The model assigns no subsystems; reactions are grouped by the KEGG pathway of their KEGG reaction, so a group may be only a fragment of its pathway. Arrows are two-way because the pipeline did not curate directions.

- H(+) + CMP + 3-sn-phosphatidyl-L-serine <-> a CDP-diacylglycerol + L-serine in the intracellular. CDP-diacylglycerol:L-serine 3-phosphatidyltransferase (EC 2.7.8.8), encoded by pssA.
- H(+) + diphosphate(3-) + a CDP-diacylglycerol <-> H(+) + a 1,2-diacylglycerol-3-phosphate + CTP(3-) in the intracellular. CTP:phosphatidate cytidyltransferase (EC 2.7.7.41), encoded by RAM_RS09975.
- a 1,2-diacylglycerol-3-phosphate + CoA <-> 1-acyl-sn-glycerol 3-phosphate + acyl-CoA in the intracellular. acyl-CoA:1-acyl-sn-glycerol-3-phosphate 2-O-acyltransferase (EC 2.3.1.51), encoded by RAM_RS05305 or RAM_RS12390 or RAM_RS30165.
- H(+) + CMP + 3-(3-sn-phosphatidyl)-sn-glycerol 1-phosphate <-> a CDP-diacylglycerol + sn-glycerol 3-phosphate(2-) in the intracellular. CDP-diacylglycerol:sn-glycerol-3-phosphate 3-phosphatidyltransferase (EC 2.7.8.5), encoded by RAM_RS20505 or clsA or pgsA or pgsA.
- H2O + sn-glycerol 3-phosphate(2-) <-> H(+) + 1,2-diacyl-sn-glycerol + sn-glycerol 3-phosphate(2-) in the intracellular. Phosphatidylglycerol cholinephosphohydrolase (EC 3.1.4.3), encoded by RAM_RS16255 or RAM_RS38230 or RAM_RS45135.
- H(+) + choline phosphate + 1,2-diacyl-sn-glycerol <-> a 1,2-diacyl-sn-glycero-3-phosphocholine + H2O in the intracellular. Phosphatidylcholine cholinephosphohydrolase (EC 3.1.4.3), encoded by RAM_RS16255 or RAM_RS38230 or RAM_RS45135.
- H2O + sn-glycero-3-phosphoethanolamine zwitterion <-> phosphoethanolamine + 1,2-diacyl-sn-glycerol in the intracellular. Phosphatidylethanolamine ethanolaminephosphohydrolase (EC 3.1.4.3), encoded by RAM_RS16255 or RAM_RS38230 or RAM_RS45135.
- H2O + sn-glycero-3-phosphoethanolamine zwitterion <-> H(+) + ethanolamine + sn-glycerol 3-phosphate(2-) in the intracellular. sn-Glycero-3-phosphoethanolamine glycerophosphohydrolase (EC 3.1.4.2, 3.1.4.46), encoded by RAM_RS23695 or RAM_RS45745.
- ethanolamine + 3-sn-phosphatidyl-L-serine <-> sn-glycero-3-phosphoethanolamine zwitterion + L-serine in the intracellular. L-1-phosphatidylethanolamine:L-serine phosphatidyltransferase (EC 2.7.8.29), encoded by RAM_RS43110.
- H(+) + 3-sn-phosphatidyl-L-serine <-> CO(2) + sn-glycero-3-phosphoethanolamine zwitterion in the intracellular. Phsophatidyl-L-serine carboxy-lyase (EC 4.1.1.65), encoded by RAM_RS43110.
- H(+) + NADH(2-) + glycerone phosphate <-> sn-glycerol 3-phosphate(2-) + NAD(+) in the intracellular. sn-Glycerol-3-phosphate:NAD+ 2-oxidoreductase (EC 1.1.1.261, 1.1.1.8, 1.1.1.94), encoded by RAM_RS08740.
- H(+) + NADPH + glycerone phosphate <-> NADP(+) + sn-glycerol 3-phosphate(2-) in the intracellular. sn-Glycerol-3-phosphate:NADP+ 2-oxidoreductase (EC 1.1.1.261, 1.1.1.94), encoded by RAM_RS08740.
- H(+) + sn-glycerol 3-phosphate(2-) + FAD <-> H(+) + FADH2 + glycerone phosphate in the intracellular. sn-Glycerol-3-phosphate:(acceptor) 2-oxidoreductase (EC 1.1.5.3, 1.1.99.5), encoded by RAM_RS04700 or glpD or RAM_RS42395.
- H2O + L-alpha-glycerophosphocholine <-> H(+) + sn-glycerol 3-phosphate(2-) + choline in the intracellular. sn-Glycero-3-phosphocholine glycerophosphohydrolase (EC 3.1.4.2, 3.1.4.46), encoded by RAM_RS23695 or RAM_RS45745.

Subsystem: Glycerophospholipid metabolism